Fatty acid biosynthesis in Faecalimonas nexilis
Subsystem of 29361.42 (emmamglass/ProbioticsAndWomensHealth), a genome-scale metabolic model of Faecalimonas nexilis. It holds 35 reactions and 12 genes.
The model file names no subsystems; reactions are grouped by the subsystem or pathway that their identifiers have in BiGG, VMH, KEGG or MetaCyc, so a group may be only a fragment of its pathway.
Gene identifiers with a prefix, such as bgm:CAL15_20670, appear to be sequence matches in KEGG and can belong to other species.

reaction | equation | compartment | EC | gene rule | PMID
rxn37337_c: Acyl-Coenzyme A Ligase | Palmitate + ATP + CoA => Palmitoyl-CoA + PPi + AMP + H+ | cytosol | 6.2.1.3 | bgm:CAL15_20670 | -
rxn38011_c: ACCOACr | ATP + Acetyl-CoA + H2CO3 => ADP + Phosphate + H+ + Malonyl-CoA | cytosol | 6.4.1.2 | csci:HDCHBGLK_00604 or rgn:RGna_08590 or lfr:LC40_0226 | -
rxn30156_c: FabD | Malonyl-CoA + H+ + ACP <=> Malonyl-acyl-carrierprotein- + CoA | cytosol | 2.3.1.39, 2.3.1.85, 2.3.1.86 | rto:RTO_10400 | -
rxn38482_c: 3-oxo-hexanoyl-[acyl-carrier protein] synthase | Butyryl-ACP + Malonyl-acyl-carrierprotein- <=> 3-Oxohexanoyl-[acp] + CO2 + ACP | cytosol | 2.3.1.179, 2.3.1.180, 2.3.1.41 | rob:CK5_00740 | -
rxn38484_c: 3-Hydroxyhexanoyl-[Acyl-Carrier Protein] Reductase | NADP + D-3-Hydroxyhexanoyl-[acp] <=> NADPH + 3-Oxohexanoyl-[acp] | cytosol | 1.1.1.100, 2.3.1.85, 2.3.1.86 | dwd:DSCW_59060 or rto:RTO_10390 or csci:HDCHBGLK_00258 | -
rxn31276_c: 3-oxoacyl-[acyl-carrier-protein] synthase | Myristoyl-ACP + Malonyl-acyl-carrierprotein- <=> 3-oxohexadecanoyl-acp + CO2 + ACP | cytosol | 2.3.1.179, 2.3.1.180, 2.3.1.41 | rob:CK5_00740 | -
rxn31257_c: (3R)-3-Hydroxypalmitoyl-[acyl-carrier-protein]:NADP+ oxidoreductase | NADP + 2 H+ + R-3-hydroxypalmitoyl-acyl-carrierprotein- <=> NADPH + 3-oxohexadecanoyl-acp | cytosol | 1.1.1.100, 2.3.1.85, 2.3.1.86 | dwd:DSCW_59060 or rto:RTO_10390 or csci:HDCHBGLK_00258 | -
rxn38486_c: 3-oxo-decanoyl-[acyl-carrier protein] synthase | Octanoyl-ACP + Malonyl-acyl-carrierprotein- <=> 3-oxodecanoyl-acp + CO2 + ACP | cytosol | 2.3.1.179, 2.3.1.180, 2.3.1.41 | rob:CK5_00740 | -
rxn31255_c: (3R)-3-Hydroxydecanoyl-[acyl-carrier-protein]:NADP+ oxidoreductase | NADP + (R)-3-Hydroxydecanoyl-[acyl-carrier protein] <=> NADPH + H+ + 3-oxodecanoyl-acp | cytosol | 1.1.1.100, 2.3.1.85, 2.3.1.86 | dwd:DSCW_59060 or rto:RTO_10390 or csci:HDCHBGLK_00258 | -
rxn38490_c: Beta-Ketoacyl-Acp Synthetase | Dodecanoyl-ACP + Malonyl-acyl-carrierprotein- <=> 3-oxotetradecanoyl-acp + CO2 + ACP | cytosol | 2.3.1.179, 2.3.1.180, 2.3.1.41 | rob:CK5_00740 | -
rxn38492_c: 3-Oxo-Meristoyl-[Acyl-Carrier Protein] Reductase | NADP + HMA <=> NADPH + 3-oxotetradecanoyl-acp | cytosol | 1.1.1.100, 2.3.1.85, 2.3.1.86 | dwd:DSCW_59060 or rto:RTO_10390 or csci:HDCHBGLK_00258 | -
rxn38485_c: 3-oxo-octanoyl-[acyl-carrier protein] synthase | Hexanoyl-ACP + H+ + Malonyl-acyl-carrierprotein- <=> 3-oxooctanoyl-acp + CO2 + ACP | cytosol | 2.3.1.179, 2.3.1.180, 2.3.1.41 | rob:CK5_00740 | -
rxn31256_c: (3R)-3-Hydroxyoctanoyl-[acyl-carrier-protein]:NADP+ oxidoreductase | NADP + (R)-3-Hydroxyoctanoyl-[acyl-carrier protein] <=> NADPH + H+ + 3-oxooctanoyl-acp | cytosol | 1.1.1.100, 2.3.1.85, 2.3.1.86 | dwd:DSCW_59060 or rto:RTO_10390 or csci:HDCHBGLK_00258 | -
rxn37965_c: Acetoacetyl-[Acyl-Carrier Protein] Synthase | Acetyl-ACP + Malonyl-acyl-carrierprotein- <=> Acetoacetyl-ACP + CO2 + ACP | cytosol | 2.3.1.179, 2.3.1.180, 2.3.1.41 | rob:CK5_00740 | -
rxn31254_c: (3R)-3-Hydroxybutanoyl-[acyl-carrier protein]:NADP+ oxidoreductase | NADP + (R)-3-Hydroxybutanoyl-[acyl-carrier protein] <=> NADPH + Acetoacetyl-ACP | cytosol | 1.1.1.100, 2.3.1.85, 2.3.1.86 | dwd:DSCW_59060 or rto:RTO_10390 or csci:HDCHBGLK_00258 | -
rxn38487_c: 3-oxo-dodecanoyl-[acyl-carrier protein] synthase | Decanoyl-ACP + Malonyl-acyl-carrierprotein- <=> 3-oxododecanoyl-acp + CO2 + ACP | cytosol | 2.3.1.179, 2.3.1.180, 2.3.1.41 | rob:CK5_00740 | -
rxn38489_c: 3-Oxo-Dodecanoyl-[Acyl-Carrier Protein] Reductase | NADP + D-3-Hydroxydodecanoyl-[acp] <=> NADPH + 3-oxododecanoyl-acp | cytosol | 1.1.1.100, 2.3.1.85, 2.3.1.86 | dwd:DSCW_59060 or rto:RTO_10390 or csci:HDCHBGLK_00258 | -
rxn30096_c: 3-Oxoacyl-[Acyl-Carrier-Protein] Synthase Homolog | hexadecanoyl-acp + H+ + Malonyl-acyl-carrierprotein- <=> 3-Oxostearoyl-[acp] + CO2 + ACP | cytosol | 2.3.1.-, 2.3.1.179, 2.3.1.41 | rob:CK5_00740 | -
rxn34727_c: Fatty-Acyl-Acp Hydrolase (N-C8:0) | H2O + Octanoyl-ACP <=> octanoate + H+ + ACP | cytosol | 3.1.2.-, 3.1.2.14 | csci:HDCHBGLK_01445 | -
rxn34719_c: Fatty-Acyl-Acp Hydrolase (N-C10:0) | H2O + Decanoyl-ACP <=> Decanoate + H+ + ACP | cytosol | 3.1.2.-, 3.1.2.14 | csci:HDCHBGLK_01445 | -
rxn37968_c: 3.1.2.21-RXN | H2O + Dodecanoyl-ACP <=> ddca + H+ + ACP | cytosol | 3.1.2.14, 3.1.2.21 | csci:HDCHBGLK_01445 | -
rxn31323_c: Fatty-Acid Synthase | (R)-3-Hydroxyoctanoyl-[acyl-carrier protein] <=> (2E)-Octenoyl-[acp] + H2O | cytosol | 2.3.1.85, 2.3.1.86, 4.2.1.58 | csci:HDCHBGLK_00605 | -
rxn25746_c: Trans Oct-2-Enoyl-[Acp] Reductase | NAD + Octanoyl-ACP <=> NADH + H+ + (2E)-Octenoyl-[acp] | cytosol | 1.3.1.9, 2.3.1.86 | csci:HDCHBGLK_00610 | -
rxn31322_c: Fatty-Acid Synthase | D-3-Hydroxyhexanoyl-[acp] <=> (2E)-Hexenoyl-[acp] + H2O | cytosol | 2.3.1.85, 2.3.1.86, 4.2.1.58 | csci:HDCHBGLK_00605 | -
rxn25745_c: Trans Hex-2-Enoyl-[Acp]-Reductase | NAD + Hexanoyl-ACP <=> NADH + H+ + (2E)-Hexenoyl-[acp] | cytosol | 1.3.1.9, 2.3.1.86 | csci:HDCHBGLK_00610 | -
rxn31324_c: Fatty-Acid Synthase | (R)-3-Hydroxydecanoyl-[acyl-carrier protein] <=> (2E)-Decenoyl-[acp] + H2O + H+ | cytosol | 2.3.1.85, 2.3.1.86, 4.2.1.58 | csci:HDCHBGLK_00605 | -
rxn31272_c: 2enoyl-acp reductase (c10:0) | NAD + Decanoyl-ACP <=> NADH + 2 H+ + (2E)-Decenoyl-[acp] | cytosol | 1.3.1.9, 2.3.1.86 | csci:HDCHBGLK_00610 | -
rxn31321_c: Crotonoyl-[Acyl-Carrier-Protein] Hydratase | (R)-3-Hydroxybutanoyl-[acyl-carrier protein] <=> But-2-enoyl-[acyl-carrier protein] + H2O | cytosol | 4.2.1.58 | csci:HDCHBGLK_00605 | -
rxn31253_c: 2enoyl-acp reductase (c4:0) | NAD + Butyryl-ACP <=> NADH + 2 H+ + But-2-enoyl-[acyl-carrier protein] | cytosol | 1.3.1.9, 2.3.1.86 | csci:HDCHBGLK_00610 | -
rxn31325_c: Fatty-Acid Synthase | D-3-Hydroxydodecanoyl-[acp] <=> (2E)-Dodecenoyl-[acp] + H2O | cytosol | 2.3.1.85, 2.3.1.86, 4.2.1.58 | csci:HDCHBGLK_00605 | -
rxn25749_c: Trans Dodec-2-Enoyl-[Acp] Reductase | NAD + Dodecanoyl-ACP <=> NADH + 2 H+ + (2E)-Dodecenoyl-[acp] | cytosol | 1.3.1.9, 2.3.1.86 | csci:HDCHBGLK_00610 | -
rxn31326_c: Fatty-Acid Synthase | HMA <=> (2E)-Tetradecenoyl-[acp] + H2O | cytosol | 2.3.1.85, 2.3.1.86, 4.2.1.59 | csci:HDCHBGLK_00605 | -
rxn31275_c: C-acyltransferase(decarboxylating, oxoacyl- and enoyl-reducing) | NAD + Myristoyl-ACP <=> NADH + 2 H+ + (2E)-Tetradecenoyl-[acp] | cytosol | 1.3.1.9, 2.3.1.86 | csci:HDCHBGLK_00610 | -
rxn31327_c: Fatty-Acid Synthase | R-3-hydroxypalmitoyl-acyl-carrierprotein- + 2 H+ <=> (2E)-Hexadecenoyl-[acp] + H2O | cytosol | 2.3.1.85, 2.3.1.86, 4.2.1.61 | csci:HDCHBGLK_00605 | -
rxn31277_c: 2enoyl-acp reductase (c16:0) | NAD + hexadecanoyl-acp <=> NADH + H+ + (2E)-Hexadecenoyl-[acp] | cytosol | 1.3.1.9, 2.3.1.86 | csci:HDCHBGLK_00610 | -